partial TCA cycle (obligate autotrophs) in Segatella copri DSM 18205
Subsystem of Generated by homology with MetaCyc database (JunGeng/Microbiota-D3), a genome-scale metabolic model of Segatella copri DSM 18205. It holds 8 reactions and 8 genes.

reaction | equation | compartment | EC | gene rule | PMID
FUMHYDR-RXN: fumarase;fumarate hydratase;fumarase C;fumarase A;fumarase B | (S)-malate <=> fumarate + H2O | system | 4.2.1.2 | LK433_RS13685 | -
MALATE-DEH-RXN: malate dehydrogenase;malate dehydrogenase (NAD-linked);malate dehydrogenase (NAD) | (S)-malate + NAD+ <=> NADH + oxaloacetate + H+ | system | 1.1.1.37 | LK433_RS00625 | -
CITSYN-RXN: citrate synthase | acetyl-CoA + oxaloacetate + H2O => citrate + CoA + H+ | system | 2.3.3.16, 2.3.3.1 | LK433_RS07040 | -
ACONITATEDEHYDR-RXN: citrate hydro-lyase;citrate dehydratase;citrate hydro-lyase (cis-aconitate-forming);aconitase;aconitate hydratase;Cytoplasmic aconitate hydratase | citrate <=> cis-aconitate + H2O | system | - | LK433_RS07035 | -
ACONITATEHYDR-RXN: D-threo-isocitrate hydro-lyase (cis-aconitate-forming);aconitate hydratase;aconitase | cis-aconitate + H2O <=> D-threo-isocitrate | system | - | LK433_RS07035 | -
ISOCITDEH-RXN: isocitrate dehydrogenase;NADP-dependent isocitrate dehydrogenase;NADP+-dependent isocitrate dehydrogenase | NADP+ + D-threo-isocitrate <=> 2-oxoglutarate + CO2 + NADPH | system | 1.1.1.42 | LK433_RS03655 | -
GLUTDEHYD-RXN: glutamate dehydrogenase 1 (NADP-dependent);glutamate dehydrogenase 2 (NADP-dependent);glutamate dehydrogenase (NADP-dependent);L-glutamate:NADP+ oxidoreductase (deaminating) | L-glutamate + NADP+ + H2O <=> 2-oxoglutarate + ammonium + NADPH + H+ | system | 1.4.1.4 | LK433_RS07570 or WP_082231234.1 | -
ASPAMINOTRANS-RXN: aspartate aminotransferase;aspartate transaminase | 2-oxoglutarate + L-aspartate <=> L-glutamate + oxaloacetate | system | 2.6.1.1 | LK433_RS00020 | -